Organism: Escherichia coli (strain K12)
Category: Metabolite Pathway / Metabolic
Propagated by homology from SMP0000975

Description:
The biosynthesis of a enterobacterial common antigen can begin with a di-trans,octa-cis-undecaprenyl phosphate interacts with a Uridine diphosphate-N-acetylglucosamine through undecaprenyl-phosphate α-N-acetylglucosaminyl transferase resulting in a N-acetyl-α-D-glucosaminyl-diphospho-ditrans,octacis-undecaprenol and a Uridine 5'-monophosphate. The N-acetyl-α-D-glucosaminyl-diphospho-ditrans,octacis-undecaprenol then reacts with an UDP-ManNAcA from the Amino sugar and nucleotide sugar metabolism pathway. This reaction is metabolized by a UDP-N-acetyl-D-mannosaminuronic acid transferase resulting in a uridine 5' diphosphate, a hydrogen ion and a Undecaprenyl N-acetyl-glucosaminyl-N-acetyl-mannosaminuronate-4-acetamido-4,6-dideoxy-D-galactose pyrophosphate. Glucose 1 phosphate can be metabolize by interacting with a hydrogen ion and a thymidine 5-triphosphate by either reacting with a dTDP-glucose pyrophosphorylase or a dTDP-glucose pyrophosphorylase 2 resulting in the release of a pyrophosphate and a dTDP-D-glucose. The latter compound is then dehydrated through an dTDP-glucose 4,6-dehydratase 2 resulting in water and dTDP-4-dehydro-6-deoxy-D-glucose. The latter compound interacts with L-glutamic acid through a dTDP-4-dehydro-6-deoxy-D-glucose transaminase resulting in the release of oxoglutaric acid and dTDP-thomosamine. The latter compound interacts with acetyl-coa through a dTDP-fucosamine acetyltransferase resulting in a Coenzyme A, a hydrogen Ion and a TDP-Fuc4NAc. Undecaprenyl N-acetyl-glucosaminyl-N-acetyl-mannosaminuronate-4-acetamido-4,6-dideoxy-D-galactose pyrophosphate then interacts with a TDP--Fuc4NAc through a 4-acetamido-4,6-dideoxy-D-galactose transferase resulting in a hydrogen ion, a dTDP and a Undecaprenyl N-acetyl-glucosaminyl-N-acetyl-mannosaminuronate-4-acetamido-4,6-dideoxy-D-galactose pyrophosphate. This compound is then transported through a protein wzxE into the periplasmic space so that it can be incorporated into the outer membrane.

References:
PMID 1722555, PMID 1730666, PMID 11024259, PMID 1379743, PMID 9278503, PMID 16738553, PMID 11673418, PMID 8366065, PMID 16397293, PMID 7517391, PMID 9097040, PMID 12621029

Pathway: Secondary Metabolites: Enterobacterial Common Antigen Biosynthesis (SMP0454920)